Carbohydrates and related molecules in Corynebacterium kroppenstedtii DSM 44385
Subsystem of EMBL GEMs Corynebacterium kroppenstedtii DSM 44385, a genome-scale metabolic model of Corynebacterium kroppenstedtii DSM 44385. It holds 5 reactions and 3 genes.
The model file names no subsystems; reactions are grouped by the subsystem or pathway that their identifiers have in BiGG, VMH, KEGG or MetaCyc, so a group may be only a fragment of its pathway.

1. Arabinose reductase, EC 1.1.1.2, 1.1.1.21
   L-Arabinose + H+ + NADPH <-> NADP+ + L Arabinitol  (cytosol)
   Genes: CKROP_RS02930 [WP_012731248_1]

2. Beta glucosidase  cellobiose, EC 3.2.1.21, 3.2.1.74
   H2O + Cellobiose -> 2 D-Glucose  (extracellular space)
   Genes: CKROP_RS08785 [WP_012732389_1]

3. Beta glucosidase  methyl alpha D glucoside, EC 3.2.1.21
   H2O + Alpha Methyl D glucoside -> D-Glucose + Methanol  (extracellular space)
   Genes: CKROP_RS08785 [WP_012732389_1]

4. Beta glucosidase, EC 3.2.1.21
   H2O + Beta Methylglucoside -> D-Glucose + Methanol  (extracellular space)
   Genes: CKROP_RS08785 [WP_012732389_1]

5. B phosphoglucomutase, EC 5.4.2.6
   Beta D glucose 6 phosphate <-> Beta D Glucose 1 phosphate  (cytosol)
   Genes: WP_012732552.1